Sulfur metabolism in Leuconostoc mesenteroides subsp. mesenteroides (strain ATCC 8293 / NCDO 523)
Subsystem of Path2Models BMID000000141913, a genome-scale metabolic model of Leuconostoc mesenteroides subsp. mesenteroides (strain ATCC 8293 / NCDO 523). It holds 4 reactions and 6 genes.
The model assigns no subsystems; reactions are grouped by the KEGG pathway of their KEGG reaction, so a group may be only a fragment of its pathway. Arrows are two-way because the pipeline did not curate directions.

- acetate + L-cysteine zwitterion <=> O-acetyl-L-serine zwitterion + hydrogen sulfide in the intracellular. O3-acetyl-L-serine:hydrogen-sulfide 2-amino-2-carboxyethyltransferase (EC 2.5.1.47, 2.5.1.49, 2.5.1.65, 4.2.99.8), encoded by LEUM_RS06285 [LEUM_1287].
- CoA + O-acetyl-L-serine zwitterion <=> acetyl-CoA(4-) + L-serine in the intracellular. acetyl-CoA:L-serine O-acetyltransferase (EC 2.3.1.30), encoded by cysE [LEUM_0840] or epsC [LEUM_1289].
- O-succinyl-L-homoserinate(1-) + hydrogen sulfide <=> homocysteine zwitterion + succinate(2-) in the intracellular. O4-succinyl-L-homoserine:hydrogen sulfide S-(3-amino-3-carboxypropyl)transferase (EC 2.5.1.-, 2.5.1.48, 4.2.99.9), encoded by LEUM_RS06040 [LEUM_1237] or LEUM_RS08790 [LEUM_1805].
- CoA + O-succinyl-L-homoserinate(1-) <=> L-homoserine zwitterion + succinyl-CoA(5-) in the intracellular. Succinyl-CoA:L-homoserine O-succinyltransferase (EC 2.3.1.46), encoded by LEUM_RS08795 [LEUM_1806].